Geraniol degradation in Nocardia cyriacigeorgica (strain GUH-2)
Subsystem of Path2Models BMID000000141036, a genome-scale metabolic model of Nocardia cyriacigeorgica (strain GUH-2). It holds 8 reactions and 15 genes.
The model assigns no subsystems; reactions are grouped by the KEGG pathway of their KEGG reaction, so a group may be only a fragment of its pathway. Arrows are two-way because the pipeline did not curate directions.

reaction | equation | compartment | EC | gene rule | PMID
MNXR17832_i: 3-hydroxy-5-methylhex-4-enoyl-CoA hydro-lyase | H2O + (2E)-5-methylhexa-2,4-dienoyl-CoA ⇌ 3-hydroxy-5-methylhex-4-enoyl-CoA | intracellular | 4.2.1.-, 4.2.1.17 | NOCYR_0266 or NOCYR_0392 or NOCYR_0512 or NOCYR_0523 or NOCYR_0541 or NOCYR_0691 or NOCYR_1109 or NOCYR_1111 or NOCYR_2331 or NOCYR_3004 or NOCYR_4053 or NOCYR_5172 or NOCYR_5306 | -
MNXR17833_i: 3-hydroxy-5-methylhex-4-enoyl-CoA:NAD+ oxidoreductase | H(+) + NADH(2-) + 5-methyl-3-oxo-4-hexenoyl-CoA ⇌ 3-hydroxy-5-methylhex-4-enoyl-CoA + NAD(+) | intracellular | 1.1.1.35 | NOCYR_0266 | -
MNXR17827_i: R08087 | H2O + (R)-(+)-citronellal + NAD(+) ⇌ H(+) + H(+) + NADH(2-) + citronellate | intracellular | 1.2.1.- | NOCYR_0172 | -
MNXR17835_i: R08096 | H2O + (S)-(-)-citronellal + NAD(+) ⇌ H(+) + H(+) + NADH(2-) + citronellate | intracellular | 1.2.1.- | NOCYR_0172 | -
MNXR61377_i: alcohol dehydrogenase [NAD(P)+] | (R)-(+)-citronellol + NAD(+) ⇌ H(+) + NADH(2-) + (R)-(+)-citronellal | intracellular | 1.1.1.- | NOCYR_0172 | -
MNXR17824_i: R08084 | H(+) + (R)-(+)-citronellal + NADPH ⇌ NADP(+) + (R)-(+)-citronellol | intracellular | 1.1.1.183 | NOCYR_0172 | -
MNXR61378_i: alcohol dehydrogenase [NAD(P)+] | H(+) + NADH(2-) + (S)-(-)-citronellal ⇌ NAD(+) + (S)-(-)-citronellol | intracellular | 1.1.1.- | NOCYR_0172 | -
MNXR56735_i: 3-hydroxy-3-(4-methylpent-3-en-1-yl)glutaryl-CoA acetate-lyase (7-methyl-3-oxooct-6-enoyl-CoA-forming) | 4 H(+) + acetate + 7-methyl-3-oxooct-6-enoyl-CoA OK ⇌ 4 H(+) + 3-hydroxy-3-(4-methylpent-3-en-1-yl)glutaryl-CoA(5-) | intracellular | 4.1.3.26, 4.1.3.4 | NOCYR_4379 | -

Genes: NOCYR_0266, NOCYR_0392, NOCYR_0512, NOCYR_0523, NOCYR_0541, NOCYR_0691, NOCYR_1109, NOCYR_1111, NOCYR_2331, NOCYR_3004, NOCYR_4053, NOCYR_5172, NOCYR_5306, NOCYR_0172, NOCYR_4379